# Microbial metabolism in diverse environments - Limnospira indica
KEGG pathway lix01120
Organism: Limnospira indica (Prokaryotes > Bacteria > Cyanobacteriota > Limnospira)
Projected from a reference pathway through KEGG orthologs, so not all of it need apply to this organism.
Only part of this genome's gene assignments is listed here.
Class: Pathway map

Assimilatory sulfate reduction, sulfate => H2S (module M00176, complete in this genome):
1. Sulfate <=> Adenylyl sulfate. ATP + Sulfate <=> Diphosphate + Adenylyl sulfate (R00529, EC 2.7.7.4). Catalysed by sulfate adenylyltransferase: sat (H2674_25305).
2. Adenylyl sulfate <=> 3'-Phosphoadenylyl sulfate. ATP + Adenylyl sulfate <=> ADP + 3'-Phosphoadenylyl sulfate (R00509, EC 2.7.1.25). Catalysed by adenylylsulfate kinase: cysC (H2674_27320).
3. 3'-Phosphoadenylyl sulfate <=> Sulfite. Thioredoxin + 3'-Phosphoadenylyl sulfate <=> Thioredoxin disulfide + Sulfite + Adenosine 3',5'-bisphosphate (R02021, EC 1.8.4.8). Catalysed by phosphoadenosine phosphosulfate reductase: cysH (H2674_09860).
4. Sulfite <=> Hydrogen sulfide. Hydrogen sulfide + 6 Oxidized ferredoxin + 3 H2O <=> Sulfite + 6 Reduced ferredoxin + 6 H+ (R00859, EC 1.8.7.1). Catalysed by sulfite reductase (ferredoxin): sir (H2674_25120).

Pentose phosphate pathway, non-oxidative phase, fructose-6P => ribose-5P (module M00007, complete in this genome):
1. D-Fructose 6-phosphate + D-Glyceraldehyde 3-phosphate <=> D-Erythrose 4-phosphate + D-Xylulose 5-phosphate (R01067, EC 2.2.1.1). Catalysed by transketolase: tkt (H2674_04480).
2. D-Erythrose 4-phosphate + D-Fructose 6-phosphate <=> Sedoheptulose 7-phosphate + D-Glyceraldehyde 3-phosphate. Reaction R08575.
3. Sedoheptulose 7-phosphate + D-Glyceraldehyde 3-phosphate <=> D-Ribose 5-phosphate + D-Xylulose 5-phosphate (R01641, EC 2.2.1.1). Catalysed by transketolase: tkt.
4. D-Xylulose 5-phosphate <=> D-Ribulose 5-phosphate. Reaction R01529.
5. D-Ribulose 5-phosphate <=> D-Ribose 5-phosphate. D-Ribose 5-phosphate <=> D-Ribulose 5-phosphate (R01056, EC 5.3.1.6). Catalysed by ribose 5-phosphate isomerase A: rpiA (H2674_03255).

Phosphate acetyltransferase-acetate kinase pathway, acetyl-CoA => acetate (module M00579, complete in this genome):
1. Acetyl-CoA <=> Acetyl phosphate. Acetyl-CoA + Orthophosphate <=> CoA + Acetyl phosphate (R00230, EC 2.3.1.8). Catalysed by phosphate acetyltransferase: pta (H2674_02050).
2. Acetyl phosphate <=> Acetate. ATP + Acetate <=> ADP + Acetyl phosphate (R00315, EC 2.7.2.1). Catalysed by acetate kinase: H2674_20645.

CAM (Crassulacean acid metabolism), dark (module M00168, complete in this genome):
1. Phosphoenolpyruvate + CO2 <=> Oxaloacetate. Orthophosphate + Oxaloacetate <=> H2O + Phosphoenolpyruvate + CO2 (R00345, EC 4.1.1.31). Catalysed by phosphoenolpyruvate carboxylase: ppc (H2674_01405).
2. Oxaloacetate <=> (S)-Malate. (S)-Malate + NAD+ <=> Oxaloacetate + NADH + H+ (R00342, EC 1.1.1.37). Catalysed by malate dehydrogenase: mdh (H2674_13040).

Reductive pentose phosphate cycle (Calvin cycle) (module M00165, partly present):
1. CO2 + D-Ribulose 1,5-bisphosphate <=> 3-Phospho-D-glycerate. Reaction R00024.
2. 3-Phospho-D-glycerate <=> 3-Phospho-D-glyceroyl phosphate. Reaction R01512.
3. 3-Phospho-D-glyceroyl phosphate <=> D-Glyceraldehyde 3-phosphate. D-Glyceraldehyde 3-phosphate + Orthophosphate + NAD+ <=> 3-Phospho-D-glyceroyl phosphate + NADH + H+ (R01061, EC 1.2.1.12). Catalysed by glyceraldehyde 3-phosphate dehydrogenase (phosphorylating): gap (H2674_06455).
4. D-Glyceraldehyde 3-phosphate <=> Glycerone phosphate. Reaction R01015.
5. D-Glyceraldehyde 3-phosphate + Glycerone phosphate <=> D-Fructose 1,6-bisphosphate. D-Fructose 1,6-bisphosphate <=> Glycerone phosphate + D-Glyceraldehyde 3-phosphate (R01068, EC 4.1.2.13). Catalysed by fructose-bisphosphate aldolase, class II: fba (H2674_20380).
6. D-Fructose 1,6-bisphosphate <=> D-Fructose 6-phosphate. D-Fructose 1,6-bisphosphate + H2O <=> D-Fructose 6-phosphate + Orthophosphate (R00762, EC 3.1.3.11). Catalysed by fructose-1,6-bisphosphatase I: fbp (H2674_27280); fructose-1,6-bisphosphatase II / sedoheptulose-1,7-bisphosphatase: glpX (H2674_03505).
7. D-Fructose 6-phosphate + D-Glyceraldehyde 3-phosphate <=> D-Erythrose 4-phosphate + D-Xylulose 5-phosphate. Reaction R01067 (tkt), as in step 1 of module M00007.
8. D-Erythrose 4-phosphate + Glycerone phosphate <=> Sedoheptulose 1,7-bisphosphate. Sedoheptulose 1,7-bisphosphate <=> Glycerone phosphate + D-Erythrose 4-phosphate (R01829, EC 4.1.2.13). Catalysed by fructose-bisphosphate aldolase, class II: fba.
9. From the product of step 7: D-Erythrose 4-phosphate + D-Fructose 6-phosphate <=> Sedoheptulose 7-phosphate + D-Glyceraldehyde 3-phosphate. Reaction R08575.
10. From the product of step 8: Sedoheptulose 1,7-bisphosphate <=> Sedoheptulose 7-phosphate. Sedoheptulose 1,7-bisphosphate + H2O <=> Sedoheptulose 7-phosphate + Orthophosphate (R01845, EC 3.1.3.11, 3.1.3.37). Catalysed by fructose-1,6-bisphosphatase II / sedoheptulose-1,7-bisphosphatase: glpX.
11. Sedoheptulose 7-phosphate + D-Glyceraldehyde 3-phosphate <=> D-Ribose 5-phosphate + D-Xylulose 5-phosphate. Reaction R01641 (tkt), as in step 3 of module M00007.
12. D-Ribose 5-phosphate <=> D-Ribulose 5-phosphate. Reaction R01056 (rpiA), as in step 5 of module M00007.
13. From the product of step 11: D-Xylulose 5-phosphate <=> D-Ribulose 5-phosphate. Reaction R01529.
14. D-Ribulose 5-phosphate <=> D-Ribulose 1,5-bisphosphate. Reaction R01523.

Pentose phosphate pathway (Pentose phosphate cycle) (module M00004, partly present):
1. beta-D-Glucose 6-phosphate <=> D-Glucono-1,5-lactone 6-phosphate. Reaction R02736 or R10907.
2. D-Glucono-1,5-lactone 6-phosphate <=> 6-Phospho-D-gluconate. D-Glucono-1,5-lactone 6-phosphate + H2O <=> 6-Phospho-D-gluconate (R02035, EC 3.1.1.31). Catalysed by 6-phosphogluconolactonase: pgl (H2674_21475).
3. 6-Phospho-D-gluconate <=> D-Ribulose 5-phosphate. 6-Phospho-D-gluconate + NADP+ <=> D-Ribulose 5-phosphate + CO2 + NADPH + H+ (R01528, EC 1.1.1.44). Catalysed by 6-phosphogluconate dehydrogenase: gnd (H2674_10000). Alternatively: 6-Phospho-D-gluconate + NAD+ <=> D-Ribulose 5-phosphate + CO2 + NADH + H+ (R10221, EC 1.1.1.343). Catalysed by 6-phosphogluconate dehydrogenase: gnd.
4. D-Ribulose 5-phosphate <=> D-Xylulose 5-phosphate. Reaction R01529.
5. From the product of step 3: D-Ribulose 5-phosphate <=> D-Ribose 5-phosphate. Reaction R01056 (rpiA), as in step 5 of module M00007.
6. D-Ribose 5-phosphate + D-Xylulose 5-phosphate <=> Sedoheptulose 7-phosphate + D-Glyceraldehyde 3-phosphate. Reaction R01641 (tkt), as in step 3 of module M00007.
7. Sedoheptulose 7-phosphate + D-Glyceraldehyde 3-phosphate <=> D-Erythrose 4-phosphate + D-Fructose 6-phosphate. Reaction R08575.
8. D-Erythrose 4-phosphate + D-Xylulose 5-phosphate <=> D-Fructose 6-phosphate + D-Glyceraldehyde 3-phosphate. Reaction R01067 (tkt), as in step 1 of module M00007.
9. D-Fructose 6-phosphate <=> alpha-D-Glucose 6-phosphate. Reaction R13199.
10. alpha-D-Glucose 6-phosphate <=> beta-D-Glucose 6-phosphate. Reaction R02739.

Further reactions:
  Acetyl-CoA <=> Malonyl-CoA. ATP + Acetyl-CoA + HCO3- <=> ADP + Orthophosphate + Malonyl-CoA (R00742, EC 6.4.1.2). Catalysed by acetyl-CoA carboxylase, biotin carboxylase subunit: accC (H2674_16225); acetyl-CoA carboxylase carboxyl transferase subunit beta: accD (H2674_21145); acetyl-CoA carboxylase biotin carboxyl carrier protein: accB (H2674_15705).
  Fumarate <=> (S)-Malate. (S)-Malate <=> Fumarate + H2O (R01082, EC 4.2.1.2). Catalysed by fumarate hydratase, class II: fumC (H2674_13110).
  Acetaldehyde <=> Acetyl-CoA. Acetaldehyde + CoA + NAD+ <=> Acetyl-CoA + NADH + H+ (R00228, EC 1.2.1.10). Catalysed by acetaldehyde dehydrogenase / alcohol dehydrogenase: adhE (H2674_12425), adhE (H2674_22395).
  Acetyl-CoA <=> Pyruvate. 2 Reduced ferredoxin + Acetyl-CoA + CO2 + 2 H+ <=> 2 Oxidized ferredoxin + Pyruvate + CoA (R01196, EC 1.2.7.1). Catalysed by pyruvate-ferredoxin/flavodoxin oxidoreductase: nifJ (H2674_20070).
  Acetyl-CoA <=> Pyruvate. Pyruvate + CoA + Oxidized flavodoxin <=> Acetyl-CoA + CO2 + Reduced flavodoxin (R10866, EC 1.2.8.1). Catalysed by pyruvate-ferredoxin/flavodoxin oxidoreductase: nifJ.
  Isocitrate <=> cis-Aconitate. Isocitrate <=> cis-Aconitate + H2O (R01900, EC 4.2.1.3). Catalysed by aconitate hydratase 2 / 2-methylisocitrate dehydratase: acnB (H2674_14605).
  cis-Aconitate <=> Citrate. Citrate <=> cis-Aconitate + H2O (R01325, EC 4.2.1.3). Catalysed by aconitate hydratase 2 / 2-methylisocitrate dehydratase: acnB.
  (S)-2-Hydroxyglutarate <=> 2-Oxoglutarate. (S)-2-Hydroxyglutarate + Quinone <=> 2-Oxoglutarate + Hydroquinone (R12217, EC 1.1.5.13). Catalysed by (S)-2-hydroxyglutarate dehydrogenase: lhgO (H2674_23390).
  2-Phospho-D-glycerate <=> Phosphoenolpyruvate. 2-Phospho-D-glycerate <=> Phosphoenolpyruvate + H2O (R00658, EC 4.2.1.11). Catalysed by enolase 1/2/3: eno (H2674_05015).
  Acetate <=> Acetyl-CoA. ATP + Acetate + CoA <=> AMP + Diphosphate + Acetyl-CoA (R00235, EC 6.2.1.1). Catalysed by acetyl-CoA synthetase: acs (H2674_21180).
  10-Formyltetrahydrofolate <=> 5,10-Methenyltetrahydrofolate. 5,10-Methenyltetrahydrofolate + H2O <=> 10-Formyltetrahydrofolate + H+ (R01655, EC 3.5.4.9). Catalysed by methylenetetrahydrofolate dehydrogenase (NADP+) / methenyltetrahydrofolate cyclohydrolase: folD (H2674_09700).
  5,10-Methenyltetrahydrofolate <=> 5,10-Methylenetetrahydrofolate. 5,10-Methylenetetrahydrofolate + NADP+ <=> 5,10-Methenyltetrahydrofolate + NADPH (R01220, EC 1.5.1.5). Catalysed by methylenetetrahydrofolate dehydrogenase (NADP+) / methenyltetrahydrofolate cyclohydrolase: folD.
  5-Amino-6-(1-D-ribitylamino)uracil <=> 5-Amino-5-(4-hydroxybenzyl)-6-(D-ribitylimino)-5,6-dihydrouracil. 5-Amino-6-(1-D-ribitylamino)uracil + L-Tyrosine + S-Adenosyl-L-methionine <=> 5-Amino-5-(4-hydroxybenzyl)-6-(D-ribitylimino)-5,6-dihydrouracil + Iminoglycine + L-Methionine + 5'-Deoxyadenosine (R12161, EC 2.5.1.147). Catalysed by 5-amino-6-(D-ribitylamino)uracil---L-tyrosine 4-hydroxyphenyl transferase: cofH (H2674_20600).
  (2R)-3-Sulfolactate <=> 3-Sulfopyruvate. (2R)-3-Sulfolactate + NAD+ <=> 3-Sulfopyruvate + NADH + H+ (R07136, EC 1.1.1.37). Catalysed by malate dehydrogenase: mdh.
  Oxaloacetate <=> Phosphoenolpyruvate. ATP + Oxaloacetate <=> ADP + Phosphoenolpyruvate + CO2 (R00341, EC 4.1.1.49). Catalysed by phosphoenolpyruvate carboxykinase (ATP): pckA (H2674_06110).
  (Z)-But-2-ene-1,2,3-tricarboxylate <=> (2S,3R)-3-Hydroxybutane-1,2,3-tricarboxylate. (2S,3R)-3-Hydroxybutane-1,2,3-tricarboxylate <=> (Z)-But-2-ene-1,2,3-tricarboxylate + H2O (R04425, EC 4.2.1.99). Catalysed by aconitate hydratase 2 / 2-methylisocitrate dehydratase: acnB.
  Acetaldehyde <=> Acetate. Acetaldehyde + NAD+ + H2O <=> Acetate + NADH + H+ (R00710, EC 1.2.1.3). Catalysed by aldehyde dehydrogenase (NAD+): H2674_25505.
  Glycolate <=> Glyoxylate. Glycolate + Oxygen <=> Glyoxylate + Hydrogen peroxide (R00475, EC 1.1.3.15). Catalysed by glycolate dehydrogenase FAD-linked subunit: glcD (H2674_25380); glycolate dehydrogenase iron-sulfur subunit: H2674_01105.
  Glycolate <=> Glyoxylate. Glycolate + Acceptor <=> Glyoxylate + Reduced acceptor (R00476, EC 1.1.99.14). Catalysed by glycolate dehydrogenase FAD-linked subunit: glcD; glycolate dehydrogenase iron-sulfur subunit: H2674_01105.
  Pyruvate <=> Phosphoenolpyruvate. ATP + Pyruvate <=> ADP + Phosphoenolpyruvate (R00200, EC 2.7.1.40). Catalysed by pyruvate kinase: pyk (H2674_02455), pyk (H2674_12250).
  Pyruvate <=> Acetyl-CoA. Pyruvate + CoA + NAD+ <=> Acetyl-CoA + CO2 + NADH + H+ (R00209, EC 1.2.1.104). Catalysed by pyruvate dehydrogenase E1 component subunit alpha: pdhA (H2674_20650); dihydrolipoyl dehydrogenase: lpdA (H2674_14525).
  Pyruvate <=> Acetyl-CoA. Acetyl-CoA + Formate <=> CoA + Pyruvate (R00212, EC 2.3.1.54). Catalysed by formate C-acetyltransferase: pflB (H2674_26270).
  L-Glutamate <=> L-Glutamine. 2 L-Glutamate + 2 Oxidized ferredoxin <=> L-Glutamine + 2-Oxoglutarate + 2 Reduced ferredoxin + 2 H+ (R00021, EC 1.4.7.1). Catalysed by glutamate synthase (ferredoxin): gltB (H2674_21055).
  2-Oxoglutarate <=> Succinyl-CoA. 2-Oxoglutarate + CoA + NAD+ <=> Succinyl-CoA + CO2 + NADH + H+ (R08549, EC 1.2.1.105). Catalysed by dihydrolipoyl dehydrogenase: lpdA.
  (S)-4-Amino-5-oxopentanoate <=> 5-Aminolevulinate. 5-Aminolevulinate <=> (S)-4-Amino-5-oxopentanoate (R02272, EC 5.4.3.8). Catalysed by glutamate-1-semialdehyde 2,1-aminomutase: hemL (H2674_10815).
  5-Aminolevulinate <=> Porphobilinogen. 2 5-Aminolevulinate <=> Porphobilinogen + 2 H2O (R00036, EC 4.2.1.24). Catalysed by porphobilinogen synthase: hemB (H2674_06200).
  Porphobilinogen <=> Hydroxymethylbilane. 4 Porphobilinogen + H2O <=> Hydroxymethylbilane + 4 Ammonia (R00084, EC 2.5.1.61). Catalysed by hydroxymethylbilane synthase: hemC (H2674_21260).
  Hydroxymethylbilane <=> Uroporphyrinogen III. Hydroxymethylbilane <=> Uroporphyrinogen III + H2O (R03165, EC 4.2.1.75). Catalysed by uroporphyrinogen III methyltransferase / synthase: cobA (H2674_21115).
  Uroporphyrinogen III <=> Precorrin 2. 2 S-Adenosyl-L-methionine + Uroporphyrinogen III <=> 2 S-Adenosyl-L-homocysteine + Precorrin 2 (R03194, EC 2.1.1.107). Catalysed by uroporphyrin-III C-methyltransferase: cobA (H2674_08640); uroporphyrinogen III methyltransferase / synthase: cobA.
  D-Fructose 6-phosphate <=> D-Erythrose 4-phosphate. D-Fructose 6-phosphate + Orthophosphate <=> Acetyl phosphate + D-Erythrose 4-phosphate + H2O (R00761, EC 4.1.2.22). Catalysed by xylulose-5-phosphate/fructose-6-phosphate phosphoketolase: H2674_20640.
  2-Phospho-D-glycerate <=> 3-Phospho-D-glycerate (R01518, EC 5.4.2.12). Catalysed by 2,3-bisphosphoglycerate-independent phosphoglycerate mutase: H2674_13070.
  L-Aspartate 4-semialdehyde <=> (2S,4S)-4-Hydroxy-2,3,4,5-tetrahydrodipicolinate. L-Aspartate 4-semialdehyde + Pyruvate <=> (2S,4S)-4-Hydroxy-2,3,4,5-tetrahydrodipicolinate + H2O (R10147, EC 4.3.3.7). Catalysed by 4-hydroxy-tetrahydrodipicolinate synthase: dapA (H2674_24210).
  Urea <=> HCO3- + Ammonia. Urea + 2 H2O <=> HCO3- + 2 Ammonia (R13420, EC 3.5.1.5). Catalysed by urease subunit alpha: ureC (H2674_10985); urease subunit gamma: ureA (H2674_10995).
  Ammonia <=> L-Glutamine. ATP + L-Glutamate + Ammonia <=> ADP + Orthophosphate + L-Glutamine (R00253, EC 6.3.1.2). Catalysed by glutamine synthetase: glnA (H2674_09510).
  Ethanol <=> Acetaldehyde. Ethanol + NAD+ <=> Acetaldehyde + NADH + H+ (R00754, EC 1.1.1.1). Catalysed by acetaldehyde dehydrogenase / alcohol dehydrogenase: adhE.
  D-Fructose 1-phosphate <=> Glycerone phosphate. D-Fructose 1-phosphate <=> Glycerone phosphate + D-Glyceraldehyde (R02568, EC 4.1.2.13). Catalysed by fructose-bisphosphate aldolase, class II: fba.
  D-Glucose 1-phosphate <=> alpha-D-Glucose 6-phosphate (R00959, EC 5.4.2.2). Catalysed by phosphoglucomutase: pgm (H2674_11990).
  Butanal <=> Butanoyl-CoA. Butanal + CoA + NAD+ <=> Butanoyl-CoA + NADH + H+ (R01172, EC 1.2.1.10). Catalysed by acetaldehyde dehydrogenase / alcohol dehydrogenase: adhE.
  O-Phospho-L-homoserine <=> L-Threonine. O-Phospho-L-homoserine + H2O <=> L-Threonine + Orthophosphate (R01466, EC 4.2.3.1). Catalysed by threonine synthase: H2674_25395.
  L-Homoserine <=> L-Aspartate 4-semialdehyde. L-Homoserine + NAD+ <=> L-Aspartate 4-semialdehyde + NADH + H+ (R01773, EC 1.1.1.3). Catalysed by homoserine dehydrogenase: H2674_07805.
  L-Homoserine <=> L-Aspartate 4-semialdehyde. L-Homoserine + NADP+ <=> L-Aspartate 4-semialdehyde + NADPH + H+ (R01775, EC 1.1.1.3). Catalysed by homoserine dehydrogenase: H2674_07805.
  meso-2,6-Diaminoheptanedioate <=> L-Lysine. meso-2,6-Diaminoheptanedioate <=> L-Lysine + CO2 (R00451, EC 4.1.1.20). Catalysed by diaminopimelate decarboxylase: H2674_00360.
  Chloroacetaldehyde <=> Chloroacetic acid. Chloroacetaldehyde + NAD+ + H2O <=> Chloroacetic acid + NADH + H+ (R05286, EC 1.2.1.3). Catalysed by aldehyde dehydrogenase (NAD+): H2674_25505.
  trans-3-Chloro-2-propene-1-ol <=> trans-3-Chloroallyl aldehyde. trans-3-Chloro-2-propene-1-ol + NAD+ <=> trans-3-Chloroallyl aldehyde + NADH + H+ (R05233, EC 1.1.1.1). Catalysed by acetaldehyde dehydrogenase / alcohol dehydrogenase: adhE.
  trans-3-Chloroallyl aldehyde <=> trans-3-Chloroacrylic acid. trans-3-Chloroallyl aldehyde + H2O <=> trans-3-Chloroacrylic acid + 2 H+ (R05237, EC 1.2.1.3). Catalysed by aldehyde dehydrogenase (NAD+): H2674_25505.
  cis-3-Chloro-2-propene-1-ol <=> cis-3-Chloroallyl aldehyde. cis-3-Chloro-2-propene-1-ol + NAD+ <=> cis-3-Chloroallyl aldehyde + NADH + H+ (R05234, EC 1.1.1.1). Catalysed by acetaldehyde dehydrogenase / alcohol dehydrogenase: adhE.
  cis-3-Chloroallyl aldehyde <=> cis-3-Chloroacrylic acid. cis-3-Chloroallyl aldehyde + H2O <=> cis-3-Chloroacrylic acid + 2 H+ (R05238, EC 1.2.1.3). Catalysed by aldehyde dehydrogenase (NAD+): H2674_25505.
  1-Hydroxymethylnaphthalene <=> 1-Naphthaldehyde. 1-Hydroxymethylnaphthalene + NAD+ <=> 1-Naphthaldehyde + NADH + H+ (R06917, EC 1.1.1.1). Catalysed by acetaldehyde dehydrogenase / alcohol dehydrogenase: adhE.
  (2-Naphthyl)methanol <=> 2-Naphthaldehyde. (2-Naphthyl)methanol + NAD+ <=> 2-Naphthaldehyde + NADH + H+ (R06927, EC 1.1.1.1). Catalysed by acetaldehyde dehydrogenase / alcohol dehydrogenase: adhE.

Modules complete in this genome:
  Pentose phosphate pathway, non-oxidative phase, fructose-6P => ribose-5P (M00007)
  Assimilatory sulfate reduction, sulfate => H2S (M00176)
  Phosphate acetyltransferase-acetate kinase pathway, acetyl-CoA => acetate (M00579)
  CAM (Crassulacean acid metabolism), dark (M00168)
